ec3HP (hongzhonglu/Unified_Yeast_GEMs_Database): Endocytosis
Organism: Saccharomyces cerevisiae S288C
24 reactions and 2 genes.
The model file names no subsystems; reactions are grouped by the subsystem or pathway that their identifiers have in BiGG, VMH, KEGG or MetaCyc, so a group may be only a fragment of its pathway.

1. PI 4-P 5-kinase (1-16:0, 2-16:1), nucleus (No1) (r_2860No1)
   ATP [nucleus] + 1-phosphatidyl-1D-myo-inositol 4-phosphate (1-16:0, 2-16:1) [nucleus] + 0.000155253 prot_P38994 [cytoplasm] => ADP [nucleus] + H+ [nucleus] + 1-phosphatidyl-1D-myo-inositol 4,5-bisphosphate (1-16:0, 2-16:1) [nucleus]
   Genes: MSS4

2. PI 4-P 5-kinase (1-16:1, 2-16:1), nucleus (No1) (r_2861No1)
   ATP [nucleus] + 1-phosphatidyl-1D-myo-inositol 4-phosphate (1-16:1, 2-16:1) [nucleus] + 0.000155253 prot_P38994 [cytoplasm] => ADP [nucleus] + H+ [nucleus] + 1-phosphatidyl-1D-myo-inositol 4,5-bisphosphate (1-16:1, 2-16:1) [nucleus]
   Genes: MSS4

3. PI 4-P 5-kinase (1-18:0, 2-16:1), nucleus (No1) (r_2862No1)
   ATP [nucleus] + 1-phosphatidyl-1D-myo-inositol 4-phosphate (1-18:0, 2-16:1) [nucleus] + 0.000155253 prot_P38994 [cytoplasm] => ADP [nucleus] + H+ [nucleus] + 1-phosphatidyl-1D-myo-inositol 4,5-bisphosphate (1-18:0, 2-16:1) [nucleus]
   Genes: MSS4

4. PI 4-P 5-kinase (1-18:1, 2-16:1), nucleus (No1) (r_2863No1)
   ATP [nucleus] + 1-phosphatidyl-1D-myo-inositol 4-phosphate (1-18:1, 2-16:1) [nucleus] + 0.000155253 prot_P38994 [cytoplasm] => ADP [nucleus] + H+ [nucleus] + 1-phosphatidyl-1D-myo-inositol 4,5-bisphosphate (1-18:1, 2-16:1) [nucleus]
   Genes: MSS4

5. PI 4-P 5-kinase (1-16:0, 2-18:1), nucleus (No1) (r_2864No1)
   ATP [nucleus] + 1-phosphatidyl-1D-myo-inositol 4-phosphate (1-16:0, 2-18:1) [nucleus] + 0.000155253 prot_P38994 [cytoplasm] => ADP [nucleus] + H+ [nucleus] + 1-phosphatidyl-1D-myo-inositol 4,5-bisphosphate (1-16:0, 2-18:1) [nucleus]
   Genes: MSS4

6. PI 4-P 5-kinase (1-16:1, 2-18:1), nucleus (No1) (r_2865No1)
   ATP [nucleus] + 1-phosphatidyl-1D-myo-inositol 4-phosphate (1-16:1, 2-18:1) [nucleus] + 0.000155253 prot_P38994 [cytoplasm] => ADP [nucleus] + H+ [nucleus] + 1-phosphatidyl-1D-myo-inositol 4,5-bisphosphate (1-16:1, 2-18:1) [nucleus]
   Genes: MSS4

7. PI 4-P 5-kinase (1-18:0, 2-18:1), nucleus (No1) (r_2866No1)
   ATP [nucleus] + 1-phosphatidyl-1D-myo-inositol 4-phosphate (1-18:0, 2-18:1) [nucleus] + 0.000155253 prot_P38994 [cytoplasm] => ADP [nucleus] + H+ [nucleus] + 1-phosphatidyl-1D-myo-inositol 4,5-bisphosphate (1-18:0, 2-18:1) [nucleus]
   Genes: MSS4

8. PI 4-P 5-kinase (1-18:1, 2-18:1), nucleus (No1) (r_2867No1)
   ATP [nucleus] + 1-phosphatidyl-1D-myo-inositol 4-phosphate (1-18:1, 2-18:1) [nucleus] + 0.000155253 prot_P38994 [cytoplasm] => ADP [nucleus] + H+ [nucleus] + 1-phosphatidyl-1D-myo-inositol 4,5-bisphosphate (1-18:1, 2-18:1) [nucleus]
   Genes: MSS4

9. PI 4-P 5-kinase (1-16:0, 2-16:1), cell envelope (No1) (r_2868No1)
   ATP [cell envelope] + 1-phosphatidyl-1D-myo-inositol 4-phosphate (1-16:0, 2-16:1) [cell envelope] + 0.000155253 prot_P38994 [cytoplasm] => H+ [cell envelope] + ADP [cell envelope] + 1-phosphatidyl-1D-myo-inositol 4,5-bisphosphate (1-16:0, 2-16:1) [cell envelope]
   Genes: MSS4

10. PI 4-P 5-kinase (1-16:1, 2-16:1), cell envelope (No1) (r_2869No1)
   ATP [cell envelope] + 1-phosphatidyl-1D-myo-inositol 4-phosphate (1-16:1, 2-16:1) [cell envelope] + 0.000155253 prot_P38994 [cytoplasm] => H+ [cell envelope] + ADP [cell envelope] + 1-phosphatidyl-1D-myo-inositol 4,5-bisphosphate (1-16:1, 2-16:1) [cell envelope]
   Genes: MSS4

11. PI 4-P 5-kinase (1-18:0, 2-16:1), cell envelope (No1) (r_2870No1)
   ATP [cell envelope] + 1-phosphatidyl-1D-myo-inositol 4-phosphate (1-18:0, 2-16:1) [cell envelope] + 0.000155253 prot_P38994 [cytoplasm] => H+ [cell envelope] + ADP [cell envelope] + 1-phosphatidyl-1D-myo-inositol 4,5-bisphosphate (1-18:0, 2-16:1) [cell envelope]
   Genes: MSS4

12. PI 4-P 5-kinase (1-18:1, 2-16:1), cell envelope (No1) (r_2871No1)
   ATP [cell envelope] + 1-phosphatidyl-1D-myo-inositol 4-phosphate (1-18:1, 2-16:1) [cell envelope] + 0.000155253 prot_P38994 [cytoplasm] => H+ [cell envelope] + ADP [cell envelope] + 1-phosphatidyl-1D-myo-inositol 4,5-bisphosphate (1-18:1, 2-16:1) [cell envelope]
   Genes: MSS4

13. PI 4-P 5-kinase (1-16:0, 2-18:1), cell envelope (No1) (r_2872No1)
   ATP [cell envelope] + 1-phosphatidyl-1D-myo-inositol 4-phosphate (1-16:0, 2-18:1) [cell envelope] + 0.000155253 prot_P38994 [cytoplasm] => H+ [cell envelope] + ADP [cell envelope] + 1-phosphatidyl-1D-myo-inositol 4,5-bisphosphate (1-16:0, 2-18:1) [cell envelope]
   Genes: MSS4

14. PI 4-P 5-kinase (1-16:1, 2-18:1), cell envelope (No1) (r_2873No1)
   ATP [cell envelope] + 1-phosphatidyl-1D-myo-inositol 4-phosphate (1-16:1, 2-18:1) [cell envelope] + 0.000155253 prot_P38994 [cytoplasm] => H+ [cell envelope] + ADP [cell envelope] + 1-phosphatidyl-1D-myo-inositol 4,5-bisphosphate (1-16:1, 2-18:1) [cell envelope]
   Genes: MSS4

15. PI 4-P 5-kinase (1-18:0, 2-18:1), cell envelope (No1) (r_2874No1)
   ATP [cell envelope] + 1-phosphatidyl-1D-myo-inositol 4-phosphate (1-18:0, 2-18:1) [cell envelope] + 0.000155253 prot_P38994 [cytoplasm] => H+ [cell envelope] + ADP [cell envelope] + 1-phosphatidyl-1D-myo-inositol 4,5-bisphosphate (1-18:0, 2-18:1) [cell envelope]
   Genes: MSS4

16. PI 4-P 5-kinase (1-18:1, 2-18:1), cell envelope (No1) (r_2875No1)
   ATP [cell envelope] + 1-phosphatidyl-1D-myo-inositol 4-phosphate (1-18:1, 2-18:1) [cell envelope] + 0.000155253 prot_P38994 [cytoplasm] => H+ [cell envelope] + ADP [cell envelope] + 1-phosphatidyl-1D-myo-inositol 4,5-bisphosphate (1-18:1, 2-18:1) [cell envelope]
   Genes: MSS4

17. PC phospholipase D (1-16:0, 2-16:1), cell envelope (No1) (r_3104No1)
   phosphatidylcholine (1-16:0, 2-16:1) [cell envelope] + H2O [cell envelope] + 0.000298686 prot_P36126 [cytoplasm] => choline [cell envelope] + H+ [cell envelope] + phosphatidate (1-16:0, 2-16:1) [cell envelope]
   Genes: SPO14

18. PC phospholipase D (1-16:1, 2-16:1), cell envelope (No1) (r_3105No1)
   H2O [cell envelope] + phosphatidylcholine (1-16:1, 2-16:1) [cell envelope] + 0.000298686 prot_P36126 [cytoplasm] => choline [cell envelope] + H+ [cell envelope] + phosphatidate (1-16:1, 2-16:1) [cell envelope]
   Genes: SPO14

19. PC phospholipase D (1-18:0, 2-16:1), cell envelope (No1) (r_3106No1)
   H2O [cell envelope] + phosphatidylcholine (1-18:0, 2-16:1) [cell envelope] + 0.000298686 prot_P36126 [cytoplasm] => choline [cell envelope] + H+ [cell envelope] + phosphatidate (1-18:0, 2-16:1) [cell envelope]
   Genes: SPO14

20. PC phospholipase D (1-18:1, 2-16:1), cell envelope (No1) (r_3107No1)
   H2O [cell envelope] + phosphatidylcholine (1-18:1, 2-16:1) [cell envelope] + 0.000298686 prot_P36126 [cytoplasm] => choline [cell envelope] + H+ [cell envelope] + phosphatidate (1-18:1, 2-16:1) [cell envelope]
   Genes: SPO14

21. PC phospholipase D (1-16:0, 2-18:1), cell envelope (No1) (r_3108No1)
   H2O [cell envelope] + phosphatidylcholine (1-16:0, 2-18:1) [cell envelope] + 0.000298686 prot_P36126 [cytoplasm] => choline [cell envelope] + H+ [cell envelope] + phosphatidate (1-16:0, 2-18:1) [cell envelope]
   Genes: SPO14

22. PC phospholipase D (1-16:1, 2-18:1), cell envelope (No1) (r_3109No1)
   H2O [cell envelope] + phosphatidylcholine (1-16:1, 2-18:1) [cell envelope] + 0.000298686 prot_P36126 [cytoplasm] => choline [cell envelope] + H+ [cell envelope] + phosphatidate (1-16:1, 2-18:1) [cell envelope]
   Genes: SPO14

23. PC phospholipase D (1-18:0, 2-18:1), cell envelope (No1) (r_3110No1)
   H2O [cell envelope] + phosphatidylcholine (1-18:0, 2-18:1) [cell envelope] + 0.000298686 prot_P36126 [cytoplasm] => choline [cell envelope] + H+ [cell envelope] + phosphatidate (1-18:0, 2-18:1) [cell envelope]
   Genes: SPO14

24. PC phospholipase D (1-18:1, 2-18:1), cell envelope (No1) (r_3111No1)
   H2O [cell envelope] + phosphatidylcholine (1-18:1, 2-18:1) [cell envelope] + 0.000298686 prot_P36126 [cytoplasm] => choline [cell envelope] + H+ [cell envelope] + phosphatidate (1-18:1, 2-18:1) [cell envelope]
   Genes: SPO14

Genes: MSS4, SPO14